AGORA2 Paeniclostridium sordellii VPI 9048: Glycolysis/gluconeogenesis
Organism: Paeniclostridium sordellii VPI 9048
29 reactions and 27 genes.
Reactions are grouped by the subsystem they have in other AGORA2 strains.

reaction | equation | compartment | EC | gene rule | PMID
6-phospho-beta-glucosidase | H2O + Salicin 6-phosphate => 2-(Hydroxymethyl)phenol + D-Glucose 6-phosphate | cytoplasm | 3.2.1.86 | Paeniclostridium_sordellii_VPI_9048__.RAST.CDS.920 or Paeniclostridium_sordellii_VPI_9048__.RAST.CDS.751 | -
alpha-D-Glucose 6-phosphate ketol-isomerase | D-Glucose 6-phosphate <=> beta-D-glucose 6-phosphate | cytoplasm | 5.3.1.9 | Paeniclostridium_sordellii_VPI_9048__.RAST.CDS.3304 | -
beta-D-Glucose 6-phosphate ketol-isomerase | beta-D-glucose 6-phosphate <=> D-Fructose 6-phosphate | cytoplasm | 5.3.1.9 | Paeniclostridium_sordellii_VPI_9048__.RAST.CDS.3304 | -
Phosphofructokinase | ATP + D-Fructose 6-phosphate => ADP + D-Fructose 1,6-bisphosphate + H+ | cytoplasm | 2.7.1.11 | Paeniclostridium_sordellii_VPI_9048__.RAST.CDS.3331 | -
Fructose-Bisphosphate Aldolase | D-Fructose 1,6-bisphosphate <=> Dihydroxyacetone phosphate + Glyceraldehyde 3-phosphate | cytoplasm | 4.1.2.13 | Paeniclostridium_sordellii_VPI_9048__.RAST.CDS.589 | -
Triose-Phosphate Isomerase | Dihydroxyacetone phosphate <=> Glyceraldehyde 3-phosphate | cytoplasm | 5.3.1.1 | Paeniclostridium_sordellii_VPI_9048__.RAST.CDS.3251 | -
Glyceraldehyde-3-Phosphate Dehydrogenase | Glyceraldehyde 3-phosphate + NAD+ + phosphate <=> 3-Phospho-D-glyceroyl phosphate + H+ + NADH | cytoplasm | 1.2.1.12, 1.2.1.59 | Paeniclostridium_sordellii_VPI_9048__.RAST.CDS.1387 or Paeniclostridium_sordellii_VPI_9048__.RAST.CDS.3253 | -
Phosphoglycerate Kinase | 3-Phospho-D-glycerate + ATP <=> 3-Phospho-D-glyceroyl phosphate + ADP | cytoplasm | 2.7.2.3 | Paeniclostridium_sordellii_VPI_9048__.RAST.CDS.3252 | -
Fructose-Bisphosphatase | D-Fructose 1,6-bisphosphate + H2O => D-Fructose 6-phosphate + phosphate | cytoplasm | 3.1.3.11 | Paeniclostridium_sordellii_VPI_9048__.RAST.CDS.3417 or Paeniclostridium_sordellii_VPI_9048__.RAST.CDS.1304 | -
Glucose-6-Phosphate Isomerase | D-Glucose 6-phosphate <=> D-Fructose 6-phosphate | cytoplasm | 5.3.1.9 | Paeniclostridium_sordellii_VPI_9048__.RAST.CDS.3304 | -
Phosphoglucomutase | D-Glucose 1-phosphate <=> D-Glucose 6-phosphate | cytoplasm | 5.4.2.2, 5.4.2.5, 5.4.2.8 | - | -
Salicin 6 phosphate glucohydrolase | H2O + Salicin 6-phosphate => 2-(Hydroxymethyl)phenol + beta-D-glucose 6-phosphate | cytoplasm | 3.2.1.86 | Paeniclostridium_sordellii_VPI_9048__.RAST.CDS.751 or Paeniclostridium_sordellii_VPI_9048__.RAST.CDS.920 | -
Arbutin 6-phosphate glucohydrolase | Arbutin 6-phosphate + H2O => D-Glucose 6-phosphate + Hydroquinone | cytoplasm | 3.2.1.86 | Paeniclostridium_sordellii_VPI_9048__.RAST.CDS.920 or Paeniclostridium_sordellii_VPI_9048__.RAST.CDS.751 | -
Arbutin 6-phosphate glucohydrolase | Arbutin 6-phosphate + H2O => beta-D-glucose 6-phosphate + Hydroquinone | cytoplasm | 3.2.1.86 | Paeniclostridium_sordellii_VPI_9048__.RAST.CDS.751 or Paeniclostridium_sordellii_VPI_9048__.RAST.CDS.920 | -
alcohol dehydrogenase (ethanol) | Ethanol + NAD+ <=> Acetaldehyde + H+ + NADH | cytoplasm | 1.1.1.1, 1.1.1.71 | Paeniclostridium_sordellii_VPI_9048__.RAST.CDS.567 or Paeniclostridium_sordellii_VPI_9048__.RAST.CDS.2510 | -
Aldehyde Dehydrogenase (Acetaldehyde, NAD) | Acetaldehyde + H2O + NAD+ => Acetate + 2 H+ + NADH | cytoplasm | 1.2.1.3, 1.2.1.5 | Paeniclostridium_sordellii_VPI_9048__.RAST.CDS.1854 | -
Acetyl Coenzyme A Synthetase | Acetate + ATP + CoA => Acetyl-CoA + AMP + Diphosphate | cytoplasm | 6.2.1.1 | - | -
6-phospho-beta-glucosidase | 6-Phospho-beta-D-glucosyl-(1,4)-D-glucose + H2O => D-Glucose 6-phosphate + D-glucose | cytoplasm | 3.2.1.86 | Paeniclostridium_sordellii_VPI_9048__.RAST.CDS.920 or Paeniclostridium_sordellii_VPI_9048__.RAST.CDS.751 | -
aldose 1-epimerase (glucose), reversible | beta D-glucose <=> D-glucose | cytoplasm | 5.1.3.3 | Paeniclostridium_sordellii_VPI_9048__.RAST.CDS.2707 | -
Enolase | D-Glycerate 2-phosphate <=> H2O + Phosphoenolpyruvate | cytoplasm | 4.2.1.11 | Paeniclostridium_sordellii_VPI_9048__.RAST.CDS.3249 | -
Pyruvate Kinase | ADP + H+ + Phosphoenolpyruvate => ATP + Pyruvate | cytoplasm | 2.7.1.40 | Paeniclostridium_sordellii_VPI_9048__.RAST.CDS.3330 | -
L-Lactate Dehydrogenase | L-lactate + NAD+ <=> H+ + NADH + Pyruvate | cytoplasm | 1.1.1.27 | Paeniclostridium_sordellii_VPI_9048__.RAST.CDS.2715 or Paeniclostridium_sordellii_VPI_9048__.RAST.CDS.3187 | -
Pyruvate,phosphate dikinase. | ATP + phosphate + Pyruvate => AMP + H+ + Phosphoenolpyruvate + Diphosphate | cytoplasm | 2.7.9.1 | Paeniclostridium_sordellii_VPI_9048__.RAST.CDS.2005 | -
fructose-1-phosphate kinase | ATP + D-Fructose 1-phosphate => ADP + D-Fructose 1,6-bisphosphate + H+ | cytoplasm | 2.7.1.56 | Paeniclostridium_sordellii_VPI_9048__.RAST.CDS.1356 and Paeniclostridium_sordellii_VPI_9048__.RAST.CDS.1447 | -
glucose-1-phosphate adenylyltransferase | ATP + D-Glucose 1-phosphate + H+ => ADP alpha-D-glucoside(2-) + Diphosphate | cytoplasm | 2.7.7.27 | Paeniclostridium_sordellii_VPI_9048__.RAST.CDS.333 and Paeniclostridium_sordellii_VPI_9048__.RAST.CDS.332 | -
pyruvate dehydrogenase (dihydrolipoamide dehydrogenase) | dihydrolipoamide + NAD+ => H+ + lipoamide + NADH | cytoplasm | 1.8.1.4 | Paeniclostridium_sordellii_VPI_9048__.RAST.CDS.645 | -
Phosphofructokinase | ATP + D-Tagatose 6-phosphate => ADP + H+ + D-Tagatose 1,6-biphosphate | cytoplasm | 2.7.1.11 | (Paeniclostridium_sordellii_VPI_9048__.RAST.CDS.1447 and Paeniclostridium_sordellii_VPI_9048__.RAST.CDS.1356) or Paeniclostridium_sordellii_VPI_9048__.RAST.CDS.3331 | -
Phosphoglycerate Mutase | D-Glycerate 2-phosphate <=> 3-Phospho-D-glycerate | cytoplasm | 5.4.2.1, 5.4.2.11, 5.4.2.12 | Paeniclostridium_sordellii_VPI_9048__.RAST.CDS.2820 or Paeniclostridium_sordellii_VPI_9048__.RAST.CDS.3250 | -
D-Glyceraldehyde:NAD+ Oxidoreductase Ec:1.2.1.3 | D-Glyceraldehyde + H2O + NAD+ <=> D-glycerate + 2 H+ + NADH | cytoplasm | 1.2.1.3 | Paeniclostridium_sordellii_VPI_9048__.RAST.CDS.1854 | -